Tryptophan metabolism in Runella slithyformis DSM 19594
Subsystem of KBase model GCF_000218895.1, a genome-scale metabolic model of Runella slithyformis DSM 19594. It holds 4 reactions and 3 genes.
The model file names no subsystems; reactions are grouped by the subsystem or pathway that their identifiers have in BiGG, VMH, KEGG or MetaCyc, so a group may be only a fragment of its pathway.

- H2O + 3-Hydroxy-L-kynurenine -> L-Alanine + H+ + 3-Hydroxyanthranilate in the cytosol. 3-Hydroxy-L-kynurenine hydrolase (EC 3.7.1.3), encoded by RUNSL_RS09940.
- L-Tryptophan + H+ -> CO2 + Tryptamine in the cytosol. L-Tryptophan decarboxy-lyase (EC 4.1.1.105, 4.1.1.28), encoded by RUNSL_RS02810.
- H+ + Indolepyruvate -> CO2 + Indoleacetaldehyde in the cytosol. 3-(indol-3-yl)pyruvate carboxy-lyase [(2-indol-3-yl)acetaldehyde-forming] (EC 4.1.1.43, 4.1.1.74), encoded by RUNSL_RS02810.
- H2O + Indole-3-acetamide -> NH3 + Indoleacetate in the cytosol. Indole-3-acetamide amidohydrolase (EC 3.5.1.4), encoded by RUNSL_RS21705.